1170318.3 (emmamglass/ProbioticsAndWomensHealth): Folate biosynthesis
Organism: Cutibacterium avidum 44067
13 reactions and 13 genes.
The model file names no subsystems; reactions are grouped by the subsystem or pathway that their identifiers have in BiGG, VMH, KEGG or MetaCyc, so a group may be only a fragment of its pathway.
Gene identifiers with a prefix, such as rha:RHA1_ro06665, appear to be sequence matches in KEGG and can belong to other species.

1. Aminodeoxychorismate Synthase (rxn20499_c), EC 2.6.1.85
   L-Glutamine + Chorismate <=> ADC + L-Glutamate  (cytosol)
   Genes: rha:RHA1_ro06665 or rsa:RSal33209_1025 or pra:PALO_01140 or pra:PALO_09730

2. 7,8-dihydrofolate synthetase (rxn19488_c), EC 6.3.2.12, 6.3.2.17
   Dihydropteroate + ATP + L-Glutamate => Dihydrofolate + ADP + Phosphate + H+  (cytosol)
   Genes: pra:PALO_06790

3. Aminodeoxychorismate Lyase (rxn19071_c), EC 4.1.3.38
   ADC => ABEE + Pyruvate + H+  (cytosol)
   Genes: pra:PALO_11000

4. (2-amino-4-hydroxy-7,8-dihydropteridin-6-yl)methyl-diphosphate:4-aminobenzoate 2-amino-4-hydroxydihydropteridine-6-methenyltransferase (rxn30380_c), EC 2.5.1.15
   2-Amino-4-hydroxy-6-hydroxymethyl-7-8-dihydropteridinediphosphate + ABEE => PPi + Dihydropteroate  (cytosol)
   Genes: pra:PALO_09170

5. 2-Amino-4-hydroxy-6-hydroxymethyl-7,8-dihydropteridine:4- (rxn30369_c), EC 2.5.1.15
   6-hydroxymethyl dihydropterin + ABEE <=> H2O + Dihydropteroate  (cytosol)
   Genes: pra:PALO_09170

6. Gtp 8,9-Hydrolase (rxn00302_c), EC 3.5.4.16
   H2O + GTP => Formamidopyrimidine nucleoside triphosphate + H+  (cytosol)
   Genes: str:Sterm_2941 or pra:PALO_09205

7. Formamidopyrimidine Nucleoside Triphosphate Amidohydrolase (rxn03419_c), EC 3.5.4.16
   H2O + Formamidopyrimidine nucleoside triphosphate <=> 2,5-Diaminopyrimidine nucleoside triphosphate + Formate + H+  (cytosol)
   Genes: str:Sterm_2941 or pra:PALO_09205

8. 2,5-Diaminopyrimidine Nucleoside Triphosphate Mutase (rxn03421_c), EC 3.5.4.16
   2,5-Diaminopyrimidine nucleoside triphosphate <=> 2,5-Diamino-6-(5'-triphosphoryl-3',4'-trihydroxy-2'-oxopentyl)- amino-4-oxopyrimidine  (cytosol)
   Genes: str:Sterm_2941 or pra:PALO_09205

9. 2-Amino-4-Hydroxy-6-(Erythro-1,2,3-Trihydroxypropyl) Dihydropteridine Triphosphate Hydrolase (rxn03174_c), EC 3.5.4.16
   2,5-Diamino-6-(5'-triphosphoryl-3',4'-trihydroxy-2'-oxopentyl)- amino-4-oxopyrimidine => 7,8-Dihydroneopterin 3'-triphosphate + H2O  (cytosol)
   Genes: str:Sterm_2941 or pra:PALO_09205

10. 2-Amino-4-Hydroxy-6-(Erythro-1,2,3-Trihydroxypropyl) Dihydropteridine Triphosphate Phosphohydrolase (Alkaline Optimum) (rxn03167_c), EC 3.1.3.1
   3 H2O + 7,8-Dihydroneopterin 3'-triphosphate => 3 Phosphate + 2 H+ + Dihydroneopterin  (cytosol)
   Genes: llm:llmg_1854

11. Dihydroneopterin Aldolase (rxn30368_c), EC 4.1.2.25
   Dihydroneopterin <=> Glycolaldehyde + 6-hydroxymethyl dihydropterin  (cytosol)
   Genes: pra:PALO_09165

12. 2-amino-4-hydroxy-6-hydroxymethyldihydropteridine diphosphokinase (rxn30396_c), EC 2.7.6.3
   ATP + 6-hydroxymethyl dihydropterin <=> AMP + 2 H+ + 2-Amino-4-hydroxy-6-hydroxymethyl-7-8-dihydropteridinediphosphate  (cytosol)
   Genes: pra:PALO_09160

13. Molybdenum Cofactor Biosynthesis Protein 1 (rxn24829_c), EC 4.1.99.18
   H2O + GTP => 8-amino-2,12,12-trihydroxy-4,4a,5a,6,9,10,11,11a,12,12a-decahydro-[1,3,2]dioxaphosphinino[4',5':5,6]pyrano[3,2-g]pteridine 2-oxide + PPi + H+  (cytosol)
   Genes: kpf:IX53_07180

Genes: rha:RHA1_ro06665, rsa:RSal33209_1025, pra:PALO_01140, pra:PALO_09730, pra:PALO_06790, str:Sterm_2941, pra:PALO_09205, pra:PALO_11000, pra:PALO_09170, pra:PALO_09165, pra:PALO_09160, llm:llmg_1854, kpf:IX53_07180